GCA_001077535.2 (dienerlab/2026_strain_course): L-aspartate degradation I
Organism: an organism or community that the file does not name
7 reactions and 4 genes.

- 2-Oxoglutarate + L-Aspartate ⇌ L-Glutamate + Oxaloacetate in the cytosol. L-Aspartate:2-oxoglutarate aminotransferase (EC 2.6.1.1, 2.6.1.57, 2.6.1.27), encoded by CP011968_1_116 or CP011968_1_2147 or CP011968_1_2472 or CP011968_1_2789.
- 2-Oxoglutarate + L-Phenylalanine ⇌ L-Glutamate + Phenylpyruvate in the cytosol. L-Phenylalanine:2-oxoglutarate aminotransferase (EC 2.6.1.1, 2.6.1.57, 2.6.1.27), encoded by CP011968_1_116 or CP011968_1_2147 or CP011968_1_2472 or CP011968_1_2789.
- 2-Oxoglutarate + L-Tyrosine ⇌ L-Glutamate + p-hydroxyphenylpyruvate in the cytosol. L-Tyrosine:2-oxoglutarate aminotransferase (EC 2.6.1.1, 2.6.1.57, 2.6.1.27), encoded by CP011968_1_116 or CP011968_1_2147 or CP011968_1_2472 or CP011968_1_2789.
- 2-Oxoglutarate + L-Cysteine ⇌ L-Glutamate + Mercaptopyruvate in the cytosol. L-Cysteine:2-oxoglutarate aminotransferase (EC 2.6.1.1, 2.6.1.57, 2.6.1.27), encoded by CP011968_1_116 or CP011968_1_2147 or CP011968_1_2472 or CP011968_1_2789.
- 2-Oxoglutarate + L-Cysteate ⇌ L-Glutamate + 3-Sulfopyruvate in the cytosol. L-Cysteate:2-oxoglutarate aminotransferase (EC 2.6.1.1, 2.6.1.57, 2.6.1.27), encoded by CP011968_1_116 or CP011968_1_2147 or CP011968_1_2472 or CP011968_1_2789.
- 2-Oxoglutarate + 3-Sulfinoalanine ⇌ L-Glutamate + 3-Sulfinopyruvate in the cytosol. 3-Sulfino-L-alanine:2-oxoglutarate aminotransferase (EC 2.6.1.1, 2.6.1.57, 2.6.1.27), encoded by CP011968_1_116 or CP011968_1_2147 or CP011968_1_2472 or CP011968_1_2789.
- 2-Oxoglutarate + (2S,4R)-2-amino-4-hydroxypentanedioate ⇌ L-Glutamate + (2R)-2-hydroxy-4-oxopentanedioate in the cytosol. L-erythro-4-Hydroxyglutamate:2-oxoglutarate aminotransferase (EC 2.6.1.1, 2.6.1.57, 2.6.1.27), encoded by CP011968_1_116 or CP011968_1_2147 or CP011968_1_2472 or CP011968_1_2789.

Genes: CP011968_1_116, CP011968_1_2147, CP011968_1_2472, CP011968_1_2789